One subsystem of Path2Models BMID000000140958, a genome-scale metabolic model of Staphylothermus hellenicus (strain DSM 12710 / JCM 10830 / BK20S6-10-b1 / P8): 5 reactions and 2 genes.
The model assigns no subsystems; reactions are grouped by the KEGG pathway of their KEGG reaction, so a group may be only a fragment of its pathway. Arrows are two-way because the pipeline did not curate directions.

1. L-Phenylalanine:2-oxoglutarate aminotransferase, EC 2.6.1.1, 2.6.1.24, 2.6.1.42, 2.6.1.5, 2.6.1.57, 2.6.1.58, 2.6.1.60, 2.6.1.7, 2.6.1.9
   2-oxoglutarate + L-phenylalanine <=> keto-phenylpyruvate + L-glutamate  (intracellular)
   Genes: SHELL_RS02685 [Shell_0539]

2. L-phenylalanine:NAD+ oxidoreductase (deaminating), EC 1.4.1.20, 1.4.1.9
   H2O + NAD(+) + L-phenylalanine <=> H(+) + NADH(2-) + NH4(+) + keto-phenylpyruvate  (intracellular)
   Genes: SHELL_RS02685 [Shell_0539]

3. acetaldehyde:NAD+ oxidoreductase (CoA-acetylating), EC 1.2.1.10
   H(+) + NADH(2-) + acetyl-CoA(4-) <=> CoA + acetaldehyde + NAD(+)  (intracellular)
   Genes: MetaCyc_GC4A_744_MONOMER

4. L-Phenylalanine:oxygen oxidoreductase (deaminating), EC 1.4.3.2
   H2O + dioxygen + L-phenylalanine <=> NH4(+) + keto-phenylpyruvate + hydrogen peroxide  (intracellular)
   Genes: SHELL_RS02685 [Shell_0539]

5. L-phenylalanine:pyruvate aminotransferase, EC 2.6.1.58
   pyruvate + L-phenylalanine <=> keto-phenylpyruvate + L-alanine zwitterion  (intracellular)
   Genes: SHELL_RS02685 [Shell_0539]

Subsystem: Phenylalanine metabolism